Ascorbate and aldarate metabolism in Escherichia coli APEC O78
Subsystem of AGORA2 Escherichia coli APEC O78, a genome-scale metabolic model of Escherichia coli APEC O78, version 2.01. It holds 8 reactions and 11 genes.

reaction | equation | compartment | EC | gene rule | PMID
2DDPENTHL: 2-Dehydro-3-deoxy-L-arabinonate hydro-lyase | 2-Dehydro-3-deoxy-L-pentonate -> 2,5-Dioxopentanoate + H2O | cytosol | 4.2.1.43 | APECO78_RS14580 or WP_000048190.1 | -
ASCBPL: L-ascorbate 6-phosphate lactonase | L-ascorbate-6-phosphate + H2O -> 3-keto-L-gulonate-6-phosphate + H+ | cytosol | 3.1.1.- | APECO78_RS01965 | -
GALCTD: galactarate dehydratase | D-Galactarate -> 5-Dehydro-4-deoxy-D-glucarate + H2O | cytosol | 4.2.1.42 | (APECO78_RS20255 or WP_001273761.1) or (WP_001226604.1 or APECO78_RS23690) | -
GLCRAL: 5-dehydro-4-deoxyglucarate aldolase | 5-Dehydro-4-deoxy-D-glucarate -> 2-Hydroxy-3-oxopropanoate + Pyruvate | cytosol | 4.1.2.20 | APECO78_RS20245 | -
2DH3DGLCA: 2-dehydro-3-deoxyglucarate aldolase (EC 4.1.2.20) | 2-Hydroxy-3-oxopropanoate + Pyruvate <-> 2-Dehydro-3-deoxy-D-glucarate | cytosol | 4.1.2.20 | APECO78_RS20245 | -
GLCRD: glucarate dehydratase | D-glucarate(2-) -> 5-Dehydro-4-deoxy-D-glucarate + H2O | cytosol | 4.2.1.40 | WP_000098234.1 or APECO78_RS18285 | -
GLCRHL: D-glucarate hydro-lyase | D-glucarate(2-) -> 2-Dehydro-3-deoxy-D-glucarate + H2O | cytosol | 4.2.1.40 | APECO78_RS18285 or WP_000098234.1 | -
LGCN14LACH: L-Gulono-1,4-lactone lactonohydrolase | L-gulono-1,4-lactone + H2O <-> L-gulonate + H+ | cytosol | - | WP_000635545.1 | -